One subsystem of Model Exported from COBRA Toolbox (gksuraishkumar/SPUM), a genome-scale metabolic model of an organism or community that the file does not name: 1139 reactions and 797 genes (part 2 of 6).

reaction | equation | compartment | EC | gene rule | PMID
palmitoyl-lipoteichoic acid synthesis (n=24), unlinked, D-alanine substituted | 24 ATP + 24 D-Alanine + Palmitoyllipoteichoic acid (n=24), linked, unsubstituted → 24 AMP + 24 Diphosphate + Palmitoyllipoteichoic acid (n=24), linked, D-alanine substituted | cytoplasm | - | COBRAProtein1102 | -
4-methyl-3-oxo-hexanoyl-ACP:malonyl-[acyl-carrier-protein] C-acyltransferase (decarboxylating) | 0.001761 Stearoyllipoteichoic acid (n=24), linked, unsubstituted + 0.002339 Stearoyllipoteichoic acid (n=24), linked, D-alanine substituted + 0.009356 Isopentadecanoyllipoteichoic acid (n=24), linked, unsubstituted + 0.00435 Isopentadecanoyllipoteichoic acid (n=24), linked, glucose substituted + 0.01236 Isopentadecanoyllipoteichoic acid (n=24), linked, D-alanine substituted + 0.004866 Palmitoyllipoteichoic acid (n=24), linked, unsubstituted + 0.006441 Palmitoyllipoteichoic acid (n=24), linked, D-alanine substituted + 0.001122 Myristoyllipoteichoic acid (n=24), linked, unsubstituted + 0.0005201 Myristoyllipoteichoic acid (n=24), linked, glucose substituted + 0.002264 Isohexadecanoyllipoteichoic acid (n=24), linked, unsubstituted + 0.002997 Isohexadecanoyllipoteichoic acid (n=24), linked, D-alanine substituted + 0.008667 Anteisoheptadecanoyllipoteichoic acid (n=24), linked, unsubstituted + 0.003687 Isoheptadecanoyllipoteichoic acid (n=24), linked, unsubstituted + 0.01149 Anteisoheptadecanoyllipoteichoic acid (n=24), linked, D-alanine substituted + 0.0008257 Stearoyllipoteichoic acid (n=24), linked, glucose substituted + 0.002032 Palmitoyllipoteichoic acid (n=24), linked, N-acetyl-D-glucosamine + 0.0004655 Myristoyllipoteichoic acid (n=24), linked, N-acetyl-D-glucosamine + 0.004053 Anteisoheptadecanoyllipoteichoic acid (n=24), linked, glucose substituted + 0.003631 Anteisoheptadecanoyllipoteichoic acid (n=24), linked, N-acetyl-D-glucosamine + 0.01585 Anteisopentadecanoyllipoteichoic acid (n=24), linked, unsubstituted + 0.0005365 Isotetradecanoyllipoteichoic acid (n=24), linked, unsubstituted + 0.0002227 Isotetradecanoyllipoteichoic acid (n=24), linked, N-acetyl-D-glucosamine + 0.00737 Anteisopentadecanoyllipoteichoic acid (n=24), linked, glucose substituted + 0.001545 Isoheptadecanoyllipoteichoic acid (n=24), linked, N-acetyl-D-glucosamine + 0.004889 Isoheptadecanoyllipoteichoic acid (n=24), linked, D-alanine substituted + 0.002269 Palmitoyllipoteichoic acid (n=24), linked, glucose substituted + 0.001724 Isoheptadecanoyllipoteichoic acid (n=24), linked, glucose substituted + 0.0002488 Isotetradecanoyllipoteichoic acid (n=24), linked, glucose substituted + 0.001056 Isohexadecanoyllipoteichoic acid (n=24), linked, glucose substituted + 0.0007401 Stearoyllipoteichoic acid (n=24), linked, N-acetyl-D-glucosamine + 0.003895 Isopentadecanoyllipoteichoic acid (n=24), linked, N-acetyl-D-glucosamine + 0.006599 Anteisopentadecanoyllipoteichoic acid (n=24), linked, N-acetyl-D-glucosamine + 0.0009457 Isohexadecanoyllipoteichoic acid (n=24), linked, N-acetyl-D-glucosamine + 0.00148 Myristoyllipoteichoic acid (n=24), linked, D-alanine substituted + 0.0007078 Isotetradecanoyllipoteichoic acid (n=24), linked, D-alanine substituted + 0.02094 Anteisopentadecanoyllipoteichoic acid (n=24), linked, D-alanine substituted ⇌ Lipoteichoic acid content | cytoplasm | - | - | -
myristoyl-lipoteichoic acid synthesis (n=24), unlinked, D-alanine substituted | 24 ATP + 24 D-Alanine + Myristoyllipoteichoic acid (n=24), linked, unsubstituted → 2 H+ + 24 AMP + 24 Diphosphate + Myristoyllipoteichoic acid (n=24), linked, D-alanine substituted | cytoplasm | - | COBRAProtein1102 | -
stearoyl-lipoteichoic acid synthesis (n=24), unlinked, D-alanine substituted | 24 ATP + 24 D-Alanine + Stearoyllipoteichoic acid (n=24), linked, unsubstituted → 24 AMP + 24 Diphosphate + Stearoyllipoteichoic acid (n=24), linked, D-alanine substituted | cytoplasm | - | COBRAProtein1102 | -
isoheptadecanoyl-lipoteichoic acid synthesis (n=24), unlinked, D-alanine substituted | 24 ATP + 24 D-Alanine + Isoheptadecanoyllipoteichoic acid (n=24), linked, unsubstituted → 24 AMP + 24 Diphosphate + Isoheptadecanoyllipoteichoic acid (n=24), linked, D-alanine substituted | cytoplasm | - | COBRAProtein1102 | -
anteisoheptadecanoyl-lipoteichoic acid synthesis (n=24), unlinked, D-alanine substituted | 24 ATP + 24 D-Alanine + Anteisoheptadecanoyllipoteichoic acid (n=24), linked, unsubstituted → 24 AMP + 24 Diphosphate + Anteisoheptadecanoyllipoteichoic acid (n=24), linked, D-alanine substituted | cytoplasm | - | COBRAProtein1102 | -
isotetradecanoyl-lipoteichoic acid synthesis (n=24), unlinked, D-alanine substituted | 24 ATP + 24 D-Alanine + Isotetradecanoyllipoteichoic acid (n=24), linked, unsubstituted → 24 AMP + 24 Diphosphate + Isotetradecanoyllipoteichoic acid (n=24), linked, D-alanine substituted | cytoplasm | - | COBRAProtein1102 | -
isopentadecanoyl-lipoteichoic acid synthesis (n=24), unlinked, D-alanine substituted | 24 ATP + 24 D-Alanine + Isopentadecanoyllipoteichoic acid (n=24), linked, unsubstituted → 24 AMP + 24 Diphosphate + Isopentadecanoyllipoteichoic acid (n=24), linked, D-alanine substituted | cytoplasm | - | COBRAProtein1102 | -
anteisopentadecanoyl-lipoteichoic acid synthesis (n=24), unlinked, D-alanine substituted | H+ + 24 ATP + 24 D-Alanine + Anteisopentadecanoyllipoteichoic acid (n=24), linked, unsubstituted → 24 AMP + 24 Diphosphate + Anteisopentadecanoyllipoteichoic acid (n=24), linked, D-alanine substituted | cytoplasm | - | COBRAProtein1102 | -
isohexadecanoyl-lipoteichoic acid synthesis (n=24), unlinked, D-alanine substituted | 24 ATP + 24 D-Alanine + Isohexadecanoyllipoteichoic acid (n=24), linked, unsubstituted → 24 AMP + 24 Diphosphate + Isohexadecanoyllipoteichoic acid (n=24), linked, D-alanine substituted | cytoplasm | - | COBRAProtein1102 | -
cysteine desulfurase / selenocysteine lyase | L-Alanine + H+ + FAD + selane ⇌ FADH2 + selenocysteine | cytoplasm | 4.4.1.16 | COBRAProtein229 | -
cystathionine gamma-synthase | O-Succinyl-L-homoserine + selenocysteine → H+ + Succinate + L-selenocystathionine | cytoplasm | 2.5.1.48 | COBRAProtein71 or COBRAProtein70 | -
cystathionine beta-lyase | H2O + L-selenocystathionine → Pyruvate + Ammonia + H+ + selenohomocysteine | cytoplasm | 4.4.1.8 | COBRAProtein65 or COBRAProtein64 | -
dihydrodipicolinate synthase | Pyruvate + L-Aspartate4-semialdehyde → 2 H2O + H+ + L-2,3-Dihydrodipicolinate | cytoplasm | 4.2.1.52 | COBRAProtein120 | -
dihydrodipicolinate reductase | H+ + NADPH + L-2,3-Dihydrodipicolinate → NADP+ + 2,3,4,5-Tetrahydrodipicolinate | cytoplasm | 1.17.1.8 | COBRAProtein23 | -
pyruvate carboxylase | Pyruvate + ATP + HCO3- → H+ + Oxaloacetate + ADP + Orthophosphate | cytoplasm | 6.4.1.1 | COBRAProtein266 | -
pyruvate oxidase (poxL) | Pyruvate + H+ + O2 + Orthophosphate ⇌ H2O2 + CO2 + Acetylphosphate | cytoplasm | 1.2.3.3 | COBRAProtein367 or COBRAProtein366 | -
phosphate acetyltransferase (pta) | Acetyl-CoA + Orthophosphate ⇌ CoA + Acetylphosphate | cytoplasm | 2.3.1.8 | COBRAProtein368 | -
Acetyl phosphate phosphohydrolase | H2O + Acetylphosphate ⇌ H+ + Orthophosphate + Acetate | cytoplasm | 3.6.1.7 | COBRAProtein370 | -
N-acetylglucosamine-6-phosphate deacetylase | H2O + N-Acetyl-D-glucosamine6-phosphate ⇌ Acetate + D-Glucosamine6-phosphate | cytoplasm | 3.5.1.25 | COBRAProtein349 | -
acetate kinase | ATP + Acetate → ADP + Acetylphosphate | cytoplasm | 2.7.2.1 | COBRAProtein369 | 1909533, 8025666
acetate---CoA ligase | ATP + Acetate → Diphosphate + Acetyladenylate | cytoplasm | 6.2.1.1 | COBRAProtein261 or COBRAProtein260 | - Closed in the default model.
acetate---CoA ligase | CoA + Acetyladenylate → AMP + Acetyl-CoA | cytoplasm | 6.2.1.1 | COBRAProtein261 or COBRAProtein260 | - Closed in the default model.
malate synthase | H2O + Acetyl-CoA + Glyoxylate → H+ + CoA + (S)-Malate | cytoplasm | 2.3.3.9 | COBRAProtein363 | -
malate dehydrogenase (oxaloacetate-decarboxylating) | NAD+ + (S)-Malate → Pyruvate + NADH + CO2 | cytoplasm | 1.1.1.38 | COBRAProtein362 or COBRAProtein361 or COBRAProtein360 or COBRAProtein359 | -
1-deoxy-D-xylulose-5-phosphate synthase | Pyruvate + H+ + D-Glyceraldehyde3-phosphate → CO2 + 1-Deoxy-D-xylulose5-phosphate | cytoplasm | 2.2.1.7 | COBRAProtein1001 | -
1-deoxy-D-xylulose-5-phosphate reductoisomerase | H+ + NADPH + 1-Deoxy-D-xylulose5-phosphate ⇌ NADP+ + 2-C-Methyl-D-erythritol4-phosphate | cytoplasm | 1.1.1.267 | COBRAProtein1002 | -
2-C-methyl-D-erythritol 4-phosphate cytidylyltransferase | H+ + CTP + 2-C-Methyl-D-erythritol4-phosphate → Diphosphate + 4-(Cytidine5-diphospho)-2-C-methyl-D-erythritol | cytoplasm | 2.7.7.60 | COBRAProtein1003 | -
4-diphosphocytidyl-2-C-methyl-D-erythritol kinase | ATP + 4-(Cytidine5-diphospho)-2-C-methyl-D-erythritol → H+ + ADP + 4-CDP-2-C-methyl-D-erythritol2-phosphate | cytoplasm | 2.7.1.148 | COBRAProtein1004 | -
2-C-methyl-D-erythritol 2,4-cyclodiphosphate synthase | 4-CDP-2-C-methyl-D-erythritol2-phosphate → CMP + 2-C-Methyl-D-erythritol2,4-cyclodiphosphate | cytoplasm | 4.6.1.12 | COBRAProtein1005 | -
(E)-4-hydroxy-3-methylbut-2-enyl-diphosphate synthase | NADH + 2-C-Methyl-D-erythritol2,4-cyclodiphosphate → NAD+ + H2O + 1-Hydroxy-2-methyl-2-butenyl4-diphosphate | cytoplasm | 1.17.7.1 | COBRAProtein1006 | -
4-hydroxy-3-methylbut-2-enyl diphosphate reductase | NADH + H+ + 1-Hydroxy-2-methyl-2-butenyl4-diphosphate → NAD+ + H2O + Isopentenyldiphosphate | cytoplasm | 1.17.7.4 | COBRAProtein1007 | -
isopentenyl-diphosphate delta-isomerase | Isopentenyldiphosphate ⇌ Dimethylallyldiphosphate | cytoplasm | 5.3.3.2 | COBRAProtein1008 | -
geranylgeranyl diphosphate synthase, type II | Isopentenyldiphosphate + Dimethylallyldiphosphate → Diphosphate + Geranyldiphosphate | cytoplasm | 2.5.1.1 | COBRAProtein1009 | -
geranylgeranyl diphosphate synthase, type II | Isopentenyldiphosphate + Geranyldiphosphate → Diphosphate + trans,trans-Farnesyldiphosphate | cytoplasm | 2.5.1.10 | COBRAProtein1009 | -
protoheme IX farnesyltransferase | H2O + Heme + trans,trans-Farnesyldiphosphate ⇌ Diphosphate + HemeO | cytoplasm | 2.5.1.141 | COBRAProtein617 or COBRAProtein616 | -
Heme A synthase | H2O + HemeO → 4 H+ + HemeA | cytoplasm | - | COBRAProtein619 or COBRAProtein618 | -
geranylgeranyl diphosphate synthase, type II | trans,trans-Farnesyldiphosphate + Isopentenyldiphosphate → Diphosphate + Geranylgeranyldiphosphate | cytoplasm | 2.5.1.29 | COBRAProtein1009 | -
Butyryl-[acyl-carrier protein]:malonyl-CoA|C-acyltransferase(decarboxylating, oxoacyl- and enoyl-reducing)|enoyl-[acyl-carrier-protein] reductase (NADH) (n-C4:0)|2enoyl-acp reductase (c4:0) | Isopentenyldiphosphate + Geranylgeranyldiphosphate → Diphosphate + all-trans-Pentaprenyldiphosphate | cytoplasm | - | COBRAProtein651 | -
FACOAL140(ISO)|fatty-acid--CoA ligase (Iso-C14:0) | Isopentenyldiphosphate + all-trans-Pentaprenyldiphosphate → Diphosphate + all-trans-Hexaprenyldiphosphate | cytoplasm | 2.5.1.33 | COBRAProtein651 | -
(2E,6E)-farnesyl-diphosphate:isopentenyl-diphosphate farnesyltranstransferase (adding 5 isopentenyl units) | trans,trans-Farnesyldiphosphate + 5 Isopentenyldiphosphate → 5 Diphosphate + all-trans-Octaprenyldiphosphate | cytoplasm | 2.5.1.90 | - | -
1,4-dihydroxy-2-naphthoate octaprenyltransferase | H+ + 1,4-Dihydroxy-2-naphthoate + all-trans-Octaprenyldiphosphate → Diphosphate + CO2 + 2-demethylmenaquinol-8 | cytoplasm | 2.5.1.74 | COBRAProtein650 | -
ubiquinone/menaquinone biosynthesis methyltransferase | S-Adenosyl-L-methionine + 2-demethylmenaquinol-8 → H+ + S-Adenosyl-L-homocysteine + Menaquinol8 | cytoplasm | 2.1.1.163 | COBRAProtein651 | -
cytochrome-c reductase | 2 ferricytochromec [cytoplasm] + Menaquinol8 [cytoplasm] → 2 ferrocytochromec [cytoplasm] + 2 H+_e [extracellular] + Menaquinone8 [cytoplasm] | several | - | COBRAProtein429 and COBRAProtein428 and COBRAProtein427 | -
cytochrome-c oxidase (H+/e- = 2) | 6 H+ [cytoplasm] + 0.5 O2 [cytoplasm] + 2 ferrocytochromec [cytoplasm] → H2O [cytoplasm] + 2 ferricytochromec [cytoplasm] + 4 H+_e [extracellular] | several | 1.9.3.1 | COBRAProtein443 and COBRAProtein442 and COBRAProtein441 and COBRAProtein440 | -
FADH | FADH2 [cytoplasm] + 2 H+_e [extracellular] + Menaquinone8 [cytoplasm] → 2 H+ [cytoplasm] + FAD [cytoplasm] + Menaquinol8 [cytoplasm] | several | - | - | -
cytochrome oxidase bd (menaquinol-8: 2 protons) | 2 H+ [cytoplasm] + 0.5 O2 [cytoplasm] + Menaquinol8 [cytoplasm] → H2O [cytoplasm] + 2 H+_e [extracellular] + Menaquinone8 [cytoplasm] | several | 7.1.1.7 | (COBRAProtein439 or COBRAProtein436) and (COBRAProtein437 or COBRAProtein438) | 4205741, 4217417, 4959088, 9721318, 10322036, 10601226, 11075936, 11815853, 13328874, 13426167, 15782292, 15971092, 16003778, 18682899
chromate transport out via proton antiport | H+_e [extracellular] + chromate [cytoplasm] → H+ [cytoplasm] + chromate_e [extracellular] | several | - | COBRAProtein821 or COBRAProtein820 | -
Cadmium, cobalt and zinc/H(+)-K(+) antiporter | H+_e [extracellular] + Zinc [cytoplasm] + Potassium_e [extracellular] → H+ [cytoplasm] + Zinc_e [extracellular] + Potassium [cytoplasm] | several | - | COBRAProtein822 | -
potassium ion uptake (ktr) | H+_e [extracellular] + Potassium_e [extracellular] ⇌ H+ [cytoplasm] + Potassium [cytoplasm] | several | - | COBRAProtein838 or COBRAProtein840 or COBRAProtein839 | -
Zinc-ABC transport | H2O [cytoplasm] + ATP [cytoplasm] + Zinc_e [extracellular] → H+ [cytoplasm] + ADP [cytoplasm] + Orthophosphate [cytoplasm] + Zinc [cytoplasm] | several | - | COBRAProtein766 and COBRAProtein110 and COBRAProtein767 | -
Zinc transport | Zinc_e [extracellular] → Zinc [cytoplasm] | several | - | COBRAProtein802 or COBRAProtein803 or COBRAProtein804 or COBRAProtein805 | -
calcium transport in/out via proton antiporter | H+_e [extracellular] + Calcium [cytoplasm] ⇌ H+ [cytoplasm] + Calcium_e [extracellular] | several | - | COBRAProtein831 or COBRAProtein830 | -
phosphate transporter | H+ [cytoplasm] + Orthophosphate [cytoplasm] ⇌ H+_e [extracellular] + Orthophosphate_e [extracellular] | several | - | COBRAProtein847 | -
acetoacetate transport via proton symport | H+_e [extracellular] + Acetoacetate_e [extracellular] ⇌ H+ [cytoplasm] + Acetoacetate [cytoplasm] | several | - | COBRAProtein857 | -
3-oxoacid CoA-transferase | Succinyl-CoA + Acetoacetate ⇌ Succinate + Acetoacetyl-CoA | cytoplasm | 2.8.3.5 | (COBRAProtein482 or COBRAProtein479) and (COBRAProtein481 or COBRAProtein480) | -
acetoacetyl-CoA reductase | H+ + NADPH + Acetoacetyl-CoA → NADP+ + (R)-3-Hydroxybutanoyl-CoA | cytoplasm | 1.1.1.36 | COBRAProtein383 | -
polyhydroxyalkanoate synthase | 3 (R)-3-Hydroxybutanoyl-CoA ⇌ 3 CoA + Poly-beta-hydroxybutyrate | cytoplasm | 2.3.1.0 | COBRAProtein390 | -
3-hydroxybutyryl-CoA dehydrogenase | NAD+ + (S)-3-Hydroxybutanoyl-CoA ⇌ NADH + H+ + Acetoacetyl-CoA | cytoplasm | 1.1.1.35 | COBRAProtein111 | -
3-hydroxybutyryl-CoA dehydrogenase | H+ + NADPH + Acetoacetyl-CoA → NADP+ + (S)-3-Hydroxybutanoyl-CoA | cytoplasm | 1.1.1.157 | COBRAProtein389 or COBRAProtein388 or COBRAProtein387 | -
enoyl-CoA hydratase | H2O + Crotonoyl-CoA ⇌ (S)-3-Hydroxybutanoyl-CoA | cytoplasm | 4.2.1.17 | COBRAProtein110 | -
acetyl-CoA C-acetyltransferase (atoB) | CoA + Acetoacetyl-CoA ⇌ 2 Acetyl-CoA | cytoplasm | 2.3.1.9 | COBRAProtein478 or COBRAProtein477 or COBRAProtein476 or COBRAProtein475 | -
acetyl-CoA carboxylase | ATP + Acetyl-CoA + HCO3- → H+ + ADP + Orthophosphate + Malonyl-CoA | cytoplasm | 6.4.1.2 | - | -
[acyl-carrier-protein] S-malonyltransferase (mdcH) | Malonyl-CoA + Acyl-carrierprotein ⇌ CoA + Malonyl-[ACP] | cytoplasm | 2.3.1.39 | COBRAProtein474 | -
beta-ketoacyl-[acyl-carrier-protein] synthase II | Malonyl-[ACP] + Malonyl-[acyl-carrierprotein]methylester → CO2 + Acyl-carrierprotein + 3-Ketoglutaryl-[acp]methylester | cytoplasm | 2.3.1.179 | COBRAProtein565 | 6766130, 6802846
3-oxoacyl-[acyl-carrier-protein] synthase III (fabH) | Acetyl-CoA + Acyl-carrierprotein → CoA + Acetyl-[ACP] | cytoplasm | 2.3.1.180 | COBRAProtein473 or COBRAProtein472 | -
Decanoyl-[acyl-carrier protein]:malonyl-[acyl-carrier-protein]|C-acyltransferase (decarboxylating)|3-oxoacyl-[acyl-carrier-protein] synthase (n-C12:0)|3oxoacyl-acp synthase (c12:0) | H+ + Acetyl-[ACP] + Malonyl-[ACP] → CO2 + Acyl-carrierprotein + Acetoacetyl-[acp] | cytoplasm | 2.3.1.179, 2.3.1.180 | COBRAProtein565 | -
5-methyl-3-oxo-hexanoyl-ACP:NADP+ oxidoreductase | 3-Methylbutanoyl-CoA + Acyl-carrierprotein ⇌ CoA + isovaleryl-ACP | cytoplasm | 2.3.1.0 | COBRAProtein575 | -
5-methyl-3-hydroxy-hexanoyl-ACP hydro-lyase | H+ + Malonyl-[ACP] + isovaleryl-ACP → CO2 + Acyl-carrierprotein + 5-methyl-3-oxo-hexanoyl-ACP | cytoplasm | 2.3.1.179 | COBRAProtein565 | -
4-methyl-3-oxo-pentanoyl-ACP:NADP+ oxidoreductase | Isobutyryl-CoA + Acyl-carrierprotein ⇌ CoA + isobutyryl-ACP | cytoplasm | 2.3.1.0 | COBRAProtein575 | -
4-methyl-3-hydroxy-pentanoyl-ACP hydro-lyase | H+ + Malonyl-[ACP] + isobutyryl-ACP → CO2 + Acyl-carrierprotein + 4-methyl-3-oxo-pentanoyl-ACP | cytoplasm | 2.3.1.179 | COBRAProtein565 | -
13-methyl-tetra-decanoyl-ACP:[acyl-carrier-protein] transferase | CoA + 12-methyl-tetra-decanoyl-ACP ⇌ Acyl-carrierprotein + fa4coa | cytoplasm | 2.3.1.0 | COBRAProtein575 | -
15-methyl-hexa-decanoyl-ACP:[acyl-carrier-protein] transferase | CoA + 14-methyl-hexa-decanoyl-ACP ⇌ Acyl-carrierprotein + fa12coa | cytoplasm | 2.3.1.0 | COBRAProtein575 | -
12-methyl-tridecanoyl-ACP:[acyl-carrier-protein] transferase | CoA + 13-methyl-tetra-decanoyl-ACP ⇌ Acyl-carrierprotein + fa3coa | cytoplasm | 2.3.1.0 | COBRAProtein575 | -
14-methyl-pentadecanoyl-ACP:[acyl-carrier-protein] transferase | CoA + 15-methyl-hexa-decanoyl-ACP ⇌ Acyl-carrierprotein + fa11coa | cytoplasm | 2.3.1.0 | COBRAProtein575 | -
tetradecanoyl-ACP:[acyl-carrier-protein] transferase | CoA + 12-methyl-tridecanoyl-ACP ⇌ Acyl-carrierprotein + fa1coa | cytoplasm | 2.3.1.0 | COBRAProtein575 | -
hexadecanoyl-ACP:[acyl-carrier-protein] transferase | CoA + 14-methyl-pentadecanoyl-ACP ⇌ Acyl-carrierprotein + fa6coa | cytoplasm | 2.3.1.0 | COBRAProtein575 | -
3-Oxooctodecanoyl-ACP:malonyl-[acyl-carrier-protein] C-acyltransferase (decarboxylating) | CoA + hexadecanoyl-acp ⇌ Acyl-carrierprotein + palmitoyl-CoA(n-C16:0CoA) | cytoplasm | 2.3.1.2 | COBRAProtein575 | -
3-Hydroxyoctodecanoyl-ACP:NADP+ oxidoreductase | CoA + Octodecanoyl-ACP ⇌ Acyl-carrierprotein + Stearoyl-CoA | cytoplasm | 2.3.1.3 | COBRAProtein575 | -
4-methyl-3-oxo-hexanoyl-ACP:malonyl-[acyl-carrier-protein] C-acyltransferase (decarboxylating) | Acyl-carrierprotein + 2-Methylbutanoyl-CoA ⇌ CoA + 2-methylbutyryl-ACP | cytoplasm | 2.3.1.0 | COBRAProtein575 | -
4-methyl-3-hydroxy-hexanoyl-ACP hydro-lyase | H+ + Malonyl-[ACP] + 2-methylbutyryl-ACP → CO2 + Acyl-carrierprotein + 4-methyl-3-oxo-hexanoyl-ACP | cytoplasm | 2.3.1.179 | COBRAProtein565 | -
4-methyl-trans-hex-2-enoyl-ACP:NADP+ oxidoreductase (A-specific) | H+ + NADPH + 4-methyl-3-oxo-hexanoyl-ACP ⇌ NADP+ + 4-methyl-3-hydroxy-hexanoyl-ACP | cytoplasm | 1.1.1.0 | COBRAProtein1086 | -
4-methyl-hexanoyl-ACP:malonyl-[acyl-carrier-protein] C-acyltransferase (decarboxylating) | 4-methyl-3-hydroxy-hexanoyl-ACP ⇌ H2O + 4-methyl-trans-hex-2-enoyl-ACP | cytoplasm | 4.2.1.0 | COBRAProtein1087 | -
8-methyl-trans-dec-2-enoyl-ACP:NAD+ oxidoreductase (A-specific) | NADH + H+ + 4-methyl-trans-hex-2-enoyl-ACP → NAD+ + 4-methyl-hexanoyl-ACP | cytoplasm | 1.3.1.0 | COBRAProtein1089 | -
6-methyl-3-hydroxy-octanoyl-ACP hydro-lyase | H+ + Malonyl-[ACP] + 4-methyl-hexanoyl-ACP → CO2 + Acyl-carrierprotein + 6-methyl-3-oxo-octanoyl-ACP | cytoplasm | 2.3.1.179 | COBRAProtein565 | -
6-methyl-trans-oct-2-enoyl-ACP:NADP+ oxidoreductase (A-specific) | H+ + NADPH + 6-methyl-3-oxo-octanoyl-ACP ⇌ NADP+ + 6-methyl-3-hydroxy-octanoyl-ACP | cytoplasm | 1.1.1.0 | COBRAProtein1086 | -
6-methyl-octanoyl-ACP:malonyl-[acyl-carrier-protein] C-acyltransferase (decarboxylating) | 6-methyl-3-hydroxy-octanoyl-ACP ⇌ H2O + 6-methyl-trans-oct-2-enoyl-ACP | cytoplasm | 4.2.1.0 | COBRAProtein1087 | -
10-methyl-trans-dodec-2-enoyl-ACP:NAD+ oxidoreductase (A-specific) | NADH + H+ + 6-methyl-trans-oct-2-enoyl-ACP → NAD+ + 6-methyl-octanoyl-ACP | cytoplasm | 1.3.1.0 | COBRAProtein1089 | -
8-methyl-3-hydroxy-decanoyl-ACP hydro-lyase | H+ + Malonyl-[ACP] + 6-methyl-octanoyl-ACP → CO2 + Acyl-carrierprotein + 8-methyl-3-oxo-decanoyl-ACP | cytoplasm | 2.3.1.179 | COBRAProtein565 | -
8-methyl-trans-dec-2-enoyl-ACP:NADP+ oxidoreductase (A-specific) | H+ + NADPH + 8-methyl-3-oxo-decanoyl-ACP ⇌ NADP+ + 8-methyl-3-hydroxy-decanoyl-ACP | cytoplasm | 1.1.1.0 | COBRAProtein1086 | -
8-methyl-decanoyl-ACP:malonyl-[acyl-carrier-protein] C-acyltransferase (decarboxylating) | 8-methyl-3-hydroxy-decanoyl-ACP ⇌ H2O + 8-methyl-trans-dec-2-enoyl-ACP | cytoplasm | 4.2.1.0 | COBRAProtein1087 | -
12-methyl-trans-tetra-dec-2-enoyl-ACP:NAD+ oxidoreductase (A-specific) | NADH + H+ + 8-methyl-trans-dec-2-enoyl-ACP → NAD+ + 8-methyl-decanoyl-ACP | cytoplasm | 1.3.1.0 | COBRAProtein1089 | -
10-methyl-3-hydroxy-dodecanoyl-ACP hydro-lyase | H+ + Malonyl-[ACP] + 8-methyl-decanoyl-ACP → CO2 + Acyl-carrierprotein + 10-methyl-3-oxo-dodecanoyl-ACP | cytoplasm | 2.3.1.179 | COBRAProtein565 | -
10-methyl-trans-dodec-2-enoyl-ACP:NADP+ oxidoreductase (A-specific) | H+ + NADPH + 10-methyl-3-oxo-dodecanoyl-ACP ⇌ NADP+ + 10-methyl-3-hydroxy-dodecanoyl-ACP | cytoplasm | 1.1.1.0 | COBRAProtein1086 | -
10-methyl-dodecanoyl-ACP:malonyl-[acyl-carrier-protein] C-acyltransferase (decarboxylating) | 10-methyl-3-hydroxy-dodecanoyl-ACP ⇌ H2O + 10-methyl-trans-dodec-2-enoyl-ACP | cytoplasm | 4.2.1.0 | COBRAProtein1087 | -
14-methyl-trans-hexa-dec-2-enoyl-ACP:NAD+ oxidoreductase (A-specific) | NADH + H+ + 10-methyl-trans-dodec-2-enoyl-ACP → NAD+ + 10-methyl-dodecanoyl-ACP | cytoplasm | 1.3.1.0 | COBRAProtein1089 | -
12-methyl-3-hydroxy-tetra-decanoyl-ACP hydro-lyase | H+ + Malonyl-[ACP] + 10-methyl-dodecanoyl-ACP → CO2 + Acyl-carrierprotein + 12-methyl-3-oxo-tetra-decanoyl-ACP | cytoplasm | 2.3.1.179 | COBRAProtein565 | -
12-methyl-trans-tetra-dec-2-enoyl-ACP:NADP+ oxidoreductase (A-specific) | H+ + NADPH + 12-methyl-3-oxo-tetra-decanoyl-ACP ⇌ NADP+ + 12-methyl-3-hydroxy-tetra-decanoyl-ACP | cytoplasm | 1.1.1.0 | COBRAProtein1086 | -
12-methyl-tetra-decanoyl-ACP:malonyl-[acyl-carrier-protein] C-acyltransferase (decarboxylating) | 12-methyl-3-hydroxy-tetra-decanoyl-ACP ⇌ H2O + 12-methyl-trans-tetra-dec-2-enoyl-ACP | cytoplasm | 4.2.1.0 | COBRAProtein1087 | -
5-methyl-trans-hex-2-enoyl-ACP:NAD+ oxidoreductase (A-specific) | NADH + H+ + 12-methyl-trans-tetra-dec-2-enoyl-ACP → NAD+ + 12-methyl-tetra-decanoyl-ACP | cytoplasm | 1.3.1.0 | COBRAProtein1089 | -
14-methyl-3-hydroxy-hexa-decanoyl-ACP hydro-lyase | H+ + Malonyl-[ACP] + 12-methyl-tetra-decanoyl-ACP → CO2 + Acyl-carrierprotein + 14-methyl-3-oxo-hexa-decanoyl-ACP | cytoplasm | 2.3.1.179 | COBRAProtein565 | -
14-methyl-trans-hexa-dec-2-enoyl-ACP:NADP+ oxidoreductase (A-specific) | H+ + NADPH + 14-methyl-3-oxo-hexa-decanoyl-ACP ⇌ NADP+ + 14-methyl-3-hydroxy-hexa-decanoyl-ACP | cytoplasm | 1.1.1.0 | COBRAProtein1086 | -
3-methylbutanoyl-CoA:[acyl-carrier-protein] transferase | 14-methyl-3-hydroxy-hexa-decanoyl-ACP ⇌ H2O + 14-methyl-trans-hexa-dec-2-enoyl-ACP | cytoplasm | 4.2.1.0 | COBRAProtein1087 | -
7-methyl-trans-oct-2-enoyl-ACP:NAD+ oxidoreductase (A-specific) | NADH + H+ + 14-methyl-trans-hexa-dec-2-enoyl-ACP → NAD+ + 14-methyl-hexa-decanoyl-ACP | cytoplasm | 1.3.1.0 | COBRAProtein1089 | -
stearoyl-glycerol-3-phosphate O-acyltransferase | sn-Glycerol3-phosphate + Stearoyl-CoA → CoA + 1-octadecanoyl-sn-glycerol 3-phosphate | cytoplasm | 2.3.1.15 | COBRAProtein490 or COBRAProtein489 or COBRAProtein491 | -
stearoyl-1-acylglycerol-3-phosphate O-acyltransferase | Stearoyl-CoA + 1-octadecanoyl-sn-glycerol 3-phosphate → CoA + 1,2-dioctadecanoyl-sn-glycerol 3-phosphate | cytoplasm | 2.3.1.51 | COBRAProtein493 or COBRAProtein492 | -
CDP-diacylglycerol synthetase (n-C14:0) | ATP + 1,2-Diacyl-sn-glycerol dioctadecanoyl ⇌ ADP + 1,2-dioctadecanoyl-sn-glycerol 3-phosphate | cytoplasm | 2.7.7.41 | COBRAProtein494 | -
phosphatidate phosphatase (n-C14:0)|Phosphatidate phosphatase (periplasmic, n-C14:0) | 1,2-dioctadecanoyl-sn-glycerol 3-phosphate + CTP ⇌ Diphosphate + CDP-1,2-dioctadecanoylglycerol | cytoplasm | 2.7.7.41 | COBRAProtein494 | -
phosphatidylserine decarboxylase (n-C14:0) | sn-Glycerol3-phosphate + CDP-1,2-dioctadecanoylglycerol ⇌ CMP + Phosphatidylglycerophosphate dioctadecanoyl | cytoplasm | 4.1.1.65 | COBRAProtein497 | -
phosphatidylglycerol synthase (n-C14:0) | H2O + Phosphatidylglycerophosphate dioctadecanoyl → H+ + Orthophosphate + Phosphatidylglycerol dioctadecanoyl | cytoplasm | 2.7.8.5 | COBRAProtein502 | -
stearoyl-lysylphosphatidylglycerol synthesis | H+ + ATP + L-Lysine + Phosphatidylglycerol dioctadecanoyl → AMP + Diphosphate + Stearoyllysylphophatidylglycerol | cytoplasm | - | - | -
Lipid composition reaction | 0.05369 Diisoheptadecanoylphosphatidylethanolamine + 0.1262 Dianteisoheptadecanoylphosphatidylethanolamine + 0.008684 Diisotetradecanoylphosphatidylethanolamine + 0.1459 Diisopentadecanoylphosphatidylethanolamine + 0.2473 Dianteisopentadecanoylphosphatidylethanolamine + 0.0341 Diisohexadecanoylphosphatidylethanolamine + 0.01447 Diglucosyl-1,2 dipalmitoylglycerol + 0.008709 Triglucosyl-1,2 dipalmitoylglycerol + 0.003517 Diglucosyl-1,2 dimyristoylglycerol + 0.002095 Triglucosyl-1,2 dimyristoylglycerol + 0.004989 Diglucosyl-1,2 distearoylglycerol + 0.003029 Triglucosyl-1,2 distearoylglycerol + 0.0107 Diglucosyl-1,2 diisoheptadecanoylglycerol + 0.006468 Triglucosyl-1,2 diisoheptadecanoylglycerol + 0.02515 Diglucosyl-1,2 dianteisoheptadecanoylglycerol + 0.0152 Triglucosyl-1,2 dianteisoheptadecanoylglycerol + 0.001682 Diglucosyl-1,2 diisotetradecanoylglycerol + 0.001002 Triglucosyl-1,2 diisotetradecanoylglycerol + 0.02855 Diglucosyl-1,2 diisopentadecanoylglycerol + 0.0171 Triglucosyl-1,2 diisopentadecanoylglycerol + 0.04838 Diglucosyl-1,2 dianteisopentadecanoylglycerol + 0.02897 Triglucosyl-1,2 dianteisopentadecanoylglycerol + 0.006735 Diglucosyl-1,2 diisohexadecanoylglycerol + 0.004053 Triglucosyl-1,2 diisohexadecanoylglycerol + 0.01694 Diisoheptadecanoylphosphatidylglycerol + 0.03982 Dianteisoheptadecanoylphosphatidylglycerol + 0.002726 Diisotetradecanoylphosphatidylglycerol + 0.04589 Diisopentadecanoylphosphatidylglycerol + 0.07776 Dianteisopentadecanoylphosphatidylglycerol + 0.01074 Diisohexadecanoylphosphatidylglycerol + 0.01119 Monoglucosyl-1,2 dipalmitoylglycerol + 0.00276 Monoglucosyl-1,2 dimyristoylglycerol + 0.003807 Monoglucosyl-1,2 distearoylglycerol + 0.008216 Monoglucosyl-1,2 diisoheptadecanoylglycerol + 0.01931 Monoglucosyl-1,2 dianteisoheptadecanoylglycerol + 0.00132 Monoglucosyl-1,2 diisotetradecanoylglycerol + 0.02224 Monoglucosyl-1,2 diisopentadecanoylglycerol + 0.03768 Monoglucosyl-1,2 dianteisopentadecanoylglycerol + 0.005208 Monoglucosyl-1,2 diisohexadecanoylglycerol + 0.02308 Phosphatidylglycerol dihexadecanoyl + 0.002845 Palmitoyllysylphophatidylglycerol + 0.005699 Phosphatidylglycerol ditetradecanoyl + 0.0006934 Myristoyllysylphophatidylglycerol + 0.007846 Phosphatidylglycerol dioctadecanoyl + 0.0009777 Stearoyllysylphophatidylglycerol + 0.0021 Isoheptadecanoyllysylphophatidylglycerol + 0.004935 Anteisoheptadecanoyllysylphophatidylglycerol + 0.0003316 Isotetradecanoyllysylphophatidylglycerol + 0.005621 Isopentadecanoyllysylphophatidylglycerol + 0.009523 Anteisopentadecanoyllysylphophatidylglycerol + 0.001324 Isohexadecanoyllysylphophatidylglycerol + 0.0005977 Palmitoylcardiolipin (B. subtilis) + 0.0001484 Myristoylcardiolipin (B. subtilis) + 0.0002022 Stearoylcardiolipin (B. subtilis) + 0.0004375 Isoheptadecanoylcardiolipin (B. subtilis) + 0.001028 Anteisoheptadecanoylcardiolipin (B. subtilis) + 0.001192 Isopentadecanoylcardiolipin (B. subtilis) + 0.002019 Anteisopentadecanoylcardiolipin (B. subtilis) + 0.0002781 Isohexadecanoylcardiolipin (B. subtilis) + 0.01816 phosphatidylethanolamine ditetradecanoyl + 0.07327 phosphatidylethanolamine dihexadecanoyl + 0.02483 phosphatidylethanolamine dioctadecanoyl ⇌ Lipid composition of B. subtilis | cytoplasm | - | - | -
stearoyl-cardiolipin synthase | 2 Phosphatidylglycerol dioctadecanoyl ⇌ Sulfite + Stearoylcardiolipin (B. subtilis) | cytoplasm | 2.7.8.0 | COBRAProtein506 or COBRAProtein505 or COBRAProtein504 or COBRAProtein503 | -
thiosulfate/3-mercaptopyruvate sulfurtransferase | Mercaptopyruvate + Sulfite → Pyruvate + Thiosulfate | cytoplasm | 2.8.1.2 | COBRAProtein68 | -
glutamine---pyruvate transaminase | Pyruvate + L-Glutamine → L-Alanine + 2-Oxoglutaramate | cytoplasm | 2.6.1.15 | - | -
aminopeptidase | H2O + Ala-Gln ⇌ L-Alanine + L-Glutamine | cytoplasm | 3.4.11.18 | COBRAProtein218 or COBRAProtein215 or COBRAProtein216 or COBRAProtein217 | -
aminopeptidase | H2O + Ala-His ⇌ L-Alanine + L-Histidine | cytoplasm | 3.4.11.18 | COBRAProtein219 or COBRAProtein218 or COBRAProtein215 or COBRAProtein216 or COBRAProtein217 | -
aminopeptidase | H2O + ala-L-asp-L ⇌ L-Alanine + L-Aspartate | cytoplasm | 3.4.11.18 | COBRAProtein219 or COBRAProtein218 or COBRAProtein215 or COBRAProtein216 or COBRAProtein217 | -
aminopeptidase | H2O + ala-L-Thr-L ⇌ L-Alanine + L-Threonine | cytoplasm | 3.4.11.18 | COBRAProtein219 or COBRAProtein218 or COBRAProtein215 or COBRAProtein216 or COBRAProtein217 | 5001194, 20004515
aminopeptidase | H2O + L-alanylglycine ⇌ L-Alanine + Glycine | cytoplasm | 3.4.11.18 | COBRAProtein219 or COBRAProtein218 or COBRAProtein215 or COBRAProtein216 or COBRAProtein217 | -
UDP-N-acetylmuramate-alanine ligase | L-Alanine + ATP + UDP-N-acetylmuramate → H+ + ADP + Orthophosphate + UDP-N-acetylmuramoyl-L-alanine | cytoplasm | 6.3.2.8 | COBRAProtein458 | -
UDP-N-acetylmuramoylalanine-D-glutamate ligase | ATP + D-Glutamate + UDP-N-acetylmuramoyl-L-alanine → H+ + ADP + Orthophosphate + UDP-N-acetylmuramoyl-L-alanyl-D-glutamate | cytoplasm | 6.3.2.9 | COBRAProtein459 | -
UDP-N-acetylmuramoylalanyl-D-glutamate-2,6-diaminopimelate ligase | ATP + meso-2,6-Diaminoheptanedioate + UDP-N-acetylmuramoyl-L-alanyl-D-glutamate → H+ + ADP + Orthophosphate + UDP-N-acetylmuramoyl-L-alanyl-D-gamma-glutamyl-meso-2,6-diaminopimelate | cytoplasm | 6.3.2.13 | COBRAProtein460 | -
8-amino-7-oxononanoate synthase | L-Alanine + Pimeloyl-[acyl-carrierprotein] → CO2 + Acyl-carrierprotein + 8-Amino-7-oxononanoate | cytoplasm | 2.3.1.47 | COBRAProtein579 | -
myristoyl-CoA:acetylCoA C-myristoyltransferase|acetyl-CoA C-acyltransferase (tetradecanoyl-CoA)|3-ketoacyl-CoA thiolase|acetul-CoA acyltransferase (tetradecanoyl-CoA), peroxisomal|myristoyl-CoA:acetylCoA C-myristoyltransferase|acetyl-CoA C-acyltransferase (tetradecanoyl-CoA) (r)|3oxoacyl-coa thiolase (c16:0) | Acetyl-CoA + 8-Amino-7-oxononanoate ⇌ CoA + 3-Oxodecanoyl-CoA | cytoplasm | 2.3.1.16 | COBRAProtein112 | -
3-hydroxyacyl-CoA dehydrogenase | NAD+ + (S)-Hydroxydecanoyl-CoA ⇌ NADH + H+ + 3-Oxodecanoyl-CoA | cytoplasm | 1.1.1.35 | COBRAProtein111 | -
acetyl-CoA acyltransferase (fadA) | CoA + 3-Oxodecanoyl-CoA ⇌ Acetyl-CoA + Octanoyl-CoA | cytoplasm | 2.3.1.16 | COBRAProtein112 | -
acetyl-CoA acyltransferase (fadA) | 4 H+ + CoA + 3-Oxopalmitoyl-CoA ⇌ Acetyl-CoA + tetradecanoyl-CoA(C14:0CoA) | cytoplasm | 2.3.1.16 | COBRAProtein112 | -
acetyl-CoA acyltransferase (fadA) | CoA + 3-Oxotetradecanoyl-CoA ⇌ Acetyl-CoA + Lauroyl-CoA | cytoplasm | 2.3.1.16 | COBRAProtein112 | 4960894, 13513599
acetyl-CoA acyltransferase (fadA) | CoA + 3-Oxododecanoyl-CoA ⇌ Acetyl-CoA + Decanoyl-CoA | cytoplasm | 2.3.1.16 | COBRAProtein112 | -
acetyl-CoA acyltransferase (fadA) | CoA + 3-Oxooctanoyl-CoA ⇌ Acetyl-CoA + Hexanoyl-CoA | cytoplasm | 2.3.1.16 | COBRAProtein112 | -
acetyl-CoA acyltransferase (fadA) | Acetyl-CoA + Succinyl-CoA ⇌ CoA + 3-oxoadipyl-CoA | cytoplasm | 2.3.1.16 | COBRAProtein112 | -
malonate-semialdehyde dehydrogenase (acetylating) | NADP+ + CoA + 3-Oxopropanoate ⇌ CO2 + NADPH + Acetyl-CoA | cytoplasm | 1.2.1.18 | COBRAProtein115 or COBRAProtein113 or COBRAProtein114 | -
homoserine O-acetyltransferase | Acetyl-CoA + L-Homoserine → CoA + O-Acetyl-L-homoserine | cytoplasm | 2.3.1.31 | COBRAProtein69 | -
cystathionine gamma-synthase (metB) | L-Cysteine + O-Acetyl-L-homoserine → H+ + Cystathionine + Acetate | cytoplasm | 2.5.1.48 | COBRAProtein71 or COBRAProtein70 | -
acetate transport in/out via proton symport | H+_e [extracellular] + Acetate [extracellular] ⇌ H+ [cytoplasm] + Acetate [cytoplasm] | several | - | COBRAProtein858 | -
L-serine hydro-lyase (adding homocysteine) | L-Serine + L-Homocysteine ⇌ H2O + Cystathionine | cytoplasm | 4.2.1.22 | - | -
cystathionine beta-lyase (metC) | H2O + Cystathionine → Pyruvate + Ammonia + L-Homocysteine | cytoplasm | 4.4.1.8 | COBRAProtein65 or COBRAProtein64 | 3118900, 3122782, 8425537, 13620658
homocysteine S-methyltransferase | L-Homocysteine + S-Adenosyl-L-methionine → H+ + L-Methionine + S-Adenosyl-L-homocysteine | cytoplasm | 2.1.1.10 | COBRAProtein73 or COBRAProtein72 | -
S-adenosylmethionine synthetase | H2O + ATP + L-Methionine → Diphosphate + Orthophosphate + S-Adenosyl-L-methionine | cytoplasm | 2.5.1.6 | COBRAProtein75 | -
S-Adenosyl-L-methionine:DNA (cytosine-5-)-methyltransferase | S-Adenosyl-L-methionine + Cytosine ⇌ H+ + S-Adenosyl-L-homocysteine + 5-Methylcytosine | cytoplasm | 2.1.1.0 | COBRAProtein76 | -
cytosine deaminase | H2O + H+ + 5-Methylcytosine ⇌ Ammonia + Thymine | cytoplasm | 3.5.4.1 | COBRAProtein710 | -
thymidine phosphorylase | 2-Deoxy-D-ribose1-phosphate + Thymine ⇌ Orthophosphate + Thymidine | cytoplasm | 2.4.2.4 | - | -
thymidine kinase | ATP + Thymidine → H+ + ADP + dTMP | cytoplasm | 2.7.1.21 | COBRAProtein716 | -
thymidylate synthase | 5,10-Methylenetetrahydrofolate + dUMP ⇌ Dihydrofolate + dTMP | cytoplasm | 2.1.1.45 | COBRAProtein597 | -
dTMP kinase | ATP + dTMP ⇌ ADP + dTDP | cytoplasm | 2.7.4.9 | COBRAProtein717 | -
nucleoside-diphosphate kinase | ATP + dTDP → ADP + dTTP | cytoplasm | 2.7.4.6 | COBRAProtein677 | -
uridine kinase | Cytidine + dTTP → H+ + CMP + dTDP | cytoplasm | 2.7.1.48 | COBRAProtein705 | -
uridine kinase | Uridine + dTTP → H+ + UDP-N-acetylmuramoyl-L-alanyl-D-glutamyl-meso-2,6-diaminopimeloyl-D-alanyl-D-alanine + dTDP | cytoplasm | 2.7.1.48 | COBRAProtein705 | -
cytidylate kinase/uridylate kinase | ATP + UDP-N-acetylmuramoyl-L-alanyl-D-glutamyl-meso-2,6-diaminopimeloyl-D-alanyl-D-alanine ⇌ ADP + UDP | cytoplasm | 2.7.4.22 | COBRAProtein708 | -
UMP transport in via proton symport | H+_e [extracellular] + UDP-N-acetylmuramoyl-L-alanyl-D-glutamyl-meso-2,6-diaminopimeloyl-D-alanyl-D-alanine [extracellular] ⇌ H+ [cytoplasm] + UDP-N-acetylmuramoyl-L-alanyl-D-glutamyl-meso-2,6-diaminopimeloyl-D-alanyl-D-alanine [cytoplasm] | several | - | COBRAProtein987 or COBRAProtein986 | -
TECA4S|minor teichoic acid synthesis (n=30) | H2O + 30 UDP-glucose + 30 UDP-N-acetyl-D-galactosamine ⇌ 30 UDP + 30 UDP-N-acetylmuramoyl-L-alanyl-D-glutamyl-meso-2,6-diaminopimeloyl-D-alanyl-D-alanine + tcam | cytoplasm | - | - | -
Cell wall biosynthesis | 0.016 glycerol teichoic acid (n=45), linked, unsubstituted + 0.00808 glycerol teichoic acid (n=45), linked, glucose substituted + 0.0112 glycerol teichoic acid (n=45), linked, D-ala substituted + 0.0145 tcam + 0.453 Peptidoglycan polymer (n subunits) ⇌ 0.48828 Peptidoglycan polymer (n-1 subunits) + Cell wall of B. subtilis | cytoplasm | - | - | -
Teichoic acid (unsubstituted) export | Prenol-45n teichoic acid + Peptidoglycan polymer (n-1 subunits) ⇌ all-trans-Undecaprenylphosphate + glycerol teichoic acid (n=45), linked, unsubstituted | cytoplasm | 7.5.2.4 | - | -
Teichoic acid (glucose substituted) export | Prenol-45n teichoic acid-glucose substituted + Peptidoglycan polymer (n-1 subunits) ⇌ all-trans-Undecaprenylphosphate + glycerol teichoic acid (n=45), linked, glucose substituted | cytoplasm | 3.6.3.40 | - | -
thymidylate 5'-phosphohydrolase | H2O + dTMP → Orthophosphate + Thymidine | cytoplasm | 3.1.3.5 | COBRAProtein548 | -
Thymidine ion-coupled transport | H+_e [extracellular] + Thymidine_e [extracellular] ⇌ H+ [cytoplasm] + Thymidine [cytoplasm] | several | - | COBRAProtein987 or COBRAProtein986 or COBRAProtein985 | -
thymine transport | H+_e [extracellular] + Thymine [extracellular] ⇌ H+ [cytoplasm] + Thymine [cytoplasm] | several | - | COBRAProtein976 or COBRAProtein889 or COBRAProtein890 | -
S-adenosylhomocysteine/5'-methylthioadenosine nucleosidase (mtnN) | H2O + S-Adenosyl-L-homocysteine → S-Ribosyl-L-homocysteine + Adenine | cytoplasm | 3.2.2.9 | COBRAProtein78 or COBRAProtein77 | -
purine-nucleoside phosphorylase | Orthophosphate + Adenosine ⇌ Adenine + D-Ribose1-phosphate | cytoplasm | 2.4.2.1 | COBRAProtein550 or COBRAProtein549 | -
hypoxanthine phosphoribosyltransferase/xanthine phosphoribosyltransferase | Adenine + 5-Phospho-alpha-D-ribose1-diphosphate ⇌ AMP + Diphosphate | cytoplasm | 2.4.2.7 | COBRAProtein668 | -
purine-nucleoside phosphorylase | Orthophosphate + Deoxyadenosine ⇌ Adenine + 2-Deoxy-D-ribose1-phosphate | cytoplasm | 2.4.2.1 | COBRAProtein550 or COBRAProtein549 | -
phosphopentomutase (deoB) | 2-Deoxy-D-ribose5-phosphate ⇌ 2-Deoxy-D-ribose1-phosphate | cytoplasm | 5.4.2.7 | COBRAProtein305 | 17086410, 13664899

Subsystem: Metabolism of cofactors and vitamins